A KEGG organism pathway
Organism: Acinetobacter baumannii BJAB0868 (Prokaryotes > Bacteria > other Gammaproteobacteria > Acinetobacter)
The steps and any description are KEGG's general ones. This genome's genes are matched to them by orthology.
Only part of this genome's gene assignments is listed here.

Reaction sequence 1:
Step 1: 5-Phospho-alpha-D-ribose 1-diphosphate + L-Glutamine => 5-Phosphoribosylamine. 5-Phosphoribosylamine + Diphosphate + L-Glutamate <=> L-Glutamine + 5-Phospho-alpha-D-ribose 1-diphosphate + H2O (R01072, EC 2.4.2.14). Catalysed by amidophosphoribosyltransferase: BJAB0868_02491.
Step 2: 5-Phosphoribosylamine => 5'-Phosphoribosylglycinamide. ATP + 5-Phosphoribosylamine + Glycine <=> ADP + Orthophosphate + 5'-Phosphoribosylglycinamide (R04144, EC 6.3.4.13). Catalysed by phosphoribosylamine---glycine ligase: BJAB0868_02430.
Step 3: 5'-Phosphoribosylglycinamide => 5'-Phosphoribosyl-N-formylglycinamide. 10-Formyltetrahydrofolate + 5'-Phosphoribosylglycinamide <=> Tetrahydrofolate + 5'-Phosphoribosyl-N-formylglycinamide (R04325, EC 2.1.2.2). Catalysed by phosphoribosylglycinamide formyltransferase 1: BJAB0868_02819. Alternatively: Formate + ATP + 5'-Phosphoribosylglycinamide <=> ADP + Orthophosphate + 5'-Phosphoribosyl-N-formylglycinamide (R06974, EC 6.3.1.21). Catalysed by phosphoribosylglycinamide formyltransferase 2: BJAB0868_01629.
Step 4: 5'-Phosphoribosyl-N-formylglycinamide => 2-(Formamido)-N1-(5'-phosphoribosyl)acetamidine. ATP + 5'-Phosphoribosyl-N-formylglycinamide + L-Glutamine + H2O <=> ADP + Orthophosphate + 2-(Formamido)-N1-(5'-phosphoribosyl)acetamidine + L-Glutamate (R04463, EC 6.3.5.3). Catalysed by phosphoribosylformylglycinamidine synthase: BJAB0868_02797.
Step 5: 2-(Formamido)-N1-(5'-phosphoribosyl)acetamidine => Aminoimidazole ribotide. ATP + 2-(Formamido)-N1-(5'-phosphoribosyl)acetamidine <=> ADP + Orthophosphate + Aminoimidazole ribotide (R04208, EC 6.3.3.1). Catalysed by phosphoribosylformylglycinamidine cyclo-ligase: BJAB0868_02818.
Step 6: Aminoimidazole ribotide => 5-Carboxyamino-1-(5-phospho-D-ribosyl)imidazole. ATP + Aminoimidazole ribotide + HCO3- <=> ADP + Orthophosphate + 5-Carboxyamino-1-(5-phospho-D-ribosyl)imidazole (R07404, EC 6.3.4.18). Catalysed by 5-(carboxyamino)imidazole ribonucleotide synthase: BJAB0868_00039.
Step 7: 5-Carboxyamino-1-(5-phospho-D-ribosyl)imidazole <=> 1-(5-Phospho-D-ribosyl)-5-amino-4-imidazolecarboxylate (R07405, EC 5.4.99.18). Catalysed by 5-(carboxyamino)imidazole ribonucleotide mutase: BJAB0868_00038.
Step 8: 1-(5-Phospho-D-ribosyl)-5-amino-4-imidazolecarboxylate <=> 1-(5'-Phosphoribosyl)-5-amino-4-(N-succinocarboxamide)-imidazole. ATP + 1-(5-Phospho-D-ribosyl)-5-amino-4-imidazolecarboxylate + L-Aspartate <=> ADP + Orthophosphate + 1-(5'-Phosphoribosyl)-5-amino-4-(N-succinocarboxamide)-imidazole (R04591, EC 6.3.2.6). Catalysed by phosphoribosylaminoimidazole-succinocarboxamide synthase: BJAB0868_03670.
Step 9: 1-(5'-Phosphoribosyl)-5-amino-4-(N-succinocarboxamide)-imidazole <=> 1-(5'-Phosphoribosyl)-5-amino-4-imidazolecarboxamide. 1-(5'-Phosphoribosyl)-5-amino-4-(N-succinocarboxamide)-imidazole <=> Fumarate + 1-(5'-Phosphoribosyl)-5-amino-4-imidazolecarboxamide (R04559, EC 4.3.2.2). Catalysed by adenylosuccinate lyase: BJAB0868_02686.
Step 10: 1-(5'-Phosphoribosyl)-5-amino-4-imidazolecarboxamide => 1-(5'-Phosphoribosyl)-5-formamido-4-imidazolecarboxamide. 10-Formyltetrahydrofolate + 1-(5'-Phosphoribosyl)-5-amino-4-imidazolecarboxamide <=> Tetrahydrofolate + 1-(5'-Phosphoribosyl)-5-formamido-4-imidazolecarboxamide (R04560, EC 2.1.2.3). Catalysed by phosphoribosylaminoimidazolecarboxamide formyltransferase / IMP cyclohydrolase: BJAB0868_02429.
Step 11: 1-(5'-Phosphoribosyl)-5-formamido-4-imidazolecarboxamide <=> IMP. IMP + H2O <=> 1-(5'-Phosphoribosyl)-5-formamido-4-imidazolecarboxamide (R01127, EC 3.5.4.10). Catalysed by phosphoribosylaminoimidazolecarboxamide formyltransferase / IMP cyclohydrolase: BJAB0868_02429.

Reaction sequence 2:
Step 1: Xanthine => Urate. Xanthine + NAD+ + H2O <=> Urate + NADH + H+ (R02103, EC 1.17.1.4). Catalysed by xanthine dehydrogenase small subunit: BJAB0868_02600; xanthine dehydrogenase large subunit: BJAB0868_02599.
Step 2: Urate => 5-Hydroxyisourate. Urate + NADH + H+ + Oxygen <=> 5-Hydroxyisourate + NAD+ + H2O (R09514, EC 1.14.13.113). Catalysed by FAD-dependent urate hydroxylase: BJAB0868_03602.
Step 3: 5-Hydroxyisourate => 5-Hydroxy-2-oxo-4-ureido-2,5-dihydro-1H-imidazole-5-carboxylate. 5-Hydroxyisourate + H2O <=> 5-Hydroxy-2-oxo-4-ureido-2,5-dihydro-1H-imidazole-5-carboxylate (R06601, EC 3.5.2.17). Catalysed by 5-hydroxyisourate hydrolase: BJAB0868_03599.
Step 4: 5-Hydroxy-2-oxo-4-ureido-2,5-dihydro-1H-imidazole-5-carboxylate => (S)-Allantoin. 5-Hydroxy-2-oxo-4-ureido-2,5-dihydro-1H-imidazole-5-carboxylate <=> (S)-Allantoin + CO2 (R06604, EC 4.1.1.97). Catalysed by 2-oxo-4-hydroxy-4-carboxy-5-ureidoimidazoline decarboxylase: BJAB0868_03598.
Step 5: (S)-Allantoin <=> Allantoate. (S)-Allantoin + H2O <=> Allantoate (R02425, EC 3.5.2.5). Catalysed by allantoinase: BJAB0868_03597.
Step 6: Allantoate <=> Urea. Allantoate + H2O <=> (S)-Ureidoglycolate + Urea (R02422, EC 3.5.3.4). Catalysed by allantoicase: BJAB0868_03603.

Reaction sequence 3 (genes listed for only part of it):
Step 1: AMP => IMP. Reaction R00181.
Step 2: IMP => Inosine. IMP + H2O <=> Inosine + Orthophosphate (R01126, EC 3.1.3.5). Catalysed by 5'-nucleotidase: BJAB0868_01920; 5'/3'-nucleotidase: BJAB0868_02678.
Step 3: From the substrate of step 1: AMP => Adenosine. AMP + H2O <=> Adenosine + Orthophosphate (R00183, EC 3.1.3.5). Catalysed by 5'-nucleotidase: BJAB0868_01920; 5'/3'-nucleotidase: BJAB0868_02678.
Step 4: Adenosine => Inosine. Adenosine + H2O <=> Inosine + Ammonia (R01560, EC 3.5.4.4). Catalysed by adenosine deaminase: BJAB0868_00716; purine-nucleoside/S-methyl-5'-thioadenosine phosphorylase / adenosine deaminase: BJAB0868_00854.
Step 5: Inosine <=> Hypoxanthine. Inosine + Orthophosphate <=> Hypoxanthine + alpha-D-Ribose 1-phosphate (R01863, EC 2.4.2.1). Catalysed by purine-nucleoside/S-methyl-5'-thioadenosine phosphorylase / adenosine deaminase: BJAB0868_00854; purine/pyrimidine-nucleoside phosphorylase: BJAB0868_00386.
Step 6: Hypoxanthine => Xanthine. Hypoxanthine + NAD+ + H2O <=> Xanthine + NADH + H+ (R01768, EC 1.17.1.4). Catalysed by xanthine dehydrogenase small subunit: BJAB0868_02600; xanthine dehydrogenase large subunit: BJAB0868_02599.
Step 7: Xanthine => Urate. Reaction R02103 (BJAB0868_02600, BJAB0868_02599), as in step 1 of reaction sequence 2.

Reaction sequence 4:
Step 1: IMP => Xanthosine 5'-phosphate. IMP + NAD+ + H2O <=> Xanthosine 5'-phosphate + NADH + H+ (R01130, EC 1.1.1.205). Catalysed by IMP dehydrogenase: BJAB0868_03567.
Step 2: Xanthosine 5'-phosphate => GMP. ATP + Xanthosine 5'-phosphate + Ammonia <=> AMP + Diphosphate + GMP (R01230, EC 6.3.5.2). Catalysed by GMP synthase (glutamine-hydrolysing): BJAB0868_00172, BJAB0868_02344. Alternatively: ATP + Xanthosine 5'-phosphate + L-Glutamine + H2O <=> AMP + Diphosphate + GMP + L-Glutamate (R01231, EC 6.3.5.2). Catalysed by GMP synthase (glutamine-hydrolysing): BJAB0868_00172, BJAB0868_02344.
Step 3: GMP <=> GDP. ATP + GMP <=> ADP + GDP (R00332, EC 2.7.4.8). Catalysed by guanylate kinase: BJAB0868_03419.
Step 4: GDP <=> GTP. ATP + GDP <=> ADP + GTP (R00330, EC 2.7.4.6). Catalysed by nucleoside-diphosphate kinase: BJAB0868_00556.

Reaction sequence 5:
Step 1: IMP => N6-(1,2-Dicarboxyethyl)-AMP. GTP + IMP + L-Aspartate <=> GDP + Orthophosphate + N6-(1,2-Dicarboxyethyl)-AMP (R01135, EC 6.3.4.4). Catalysed by adenylosuccinate synthase: BJAB0868_01273.
Step 2: N6-(1,2-Dicarboxyethyl)-AMP => AMP. N6-(1,2-Dicarboxyethyl)-AMP <=> Fumarate + AMP (R01083, EC 4.3.2.2). Catalysed by adenylosuccinate lyase: BJAB0868_02686.
Step 3: AMP <=> ADP. ATP + AMP <=> 2 ADP (R00127, EC 2.7.4.3). Catalysed by adenylate kinase: BJAB0868_01138.
Step 4: ADP <=> ATP. ATP + NDP <=> ADP + Nucleoside triphosphate (R00331, EC 2.7.4.6). Catalysed by nucleoside-diphosphate kinase: BJAB0868_00556.

Reaction sequence 6:
Step 1: ADP => dADP. dADP + Thioredoxin disulfide + H2O <=> Thioredoxin + ADP (R02017, EC 1.17.4.1). Catalysed by ribonucleoside-diphosphate reductase alpha chain: BJAB0868_00762; ribonucleoside-diphosphate reductase beta chain: BJAB0868_00760.
Step 2: dADP <=> dATP. ATP + dADP <=> ADP + dATP (R01137, EC 2.7.4.6). Catalysed by nucleoside-diphosphate kinase: BJAB0868_00556.
Step 3: New starting compound: GDP => dGDP. dGDP + Thioredoxin disulfide + H2O <=> GDP + Thioredoxin (R02019, EC 1.17.4.1). Catalysed by ribonucleoside-diphosphate reductase alpha chain: BJAB0868_00762; ribonucleoside-diphosphate reductase beta chain: BJAB0868_00760.
Step 4: dGDP <=> dGTP. ATP + dGDP <=> ADP + dGTP (R01857, EC 2.7.4.6). Catalysed by nucleoside-diphosphate kinase: BJAB0868_00556.
Step 5: New starting compound: CDP => dCDP. dCDP + Thioredoxin disulfide + H2O <=> Thioredoxin + CDP (R02024, EC 1.17.4.1). Catalysed by ribonucleoside-diphosphate reductase alpha chain: BJAB0868_00762; ribonucleoside-diphosphate reductase beta chain: BJAB0868_00760.
Step 6: dCDP => dCTP. ATP + dCDP <=> ADP + dCTP (R02326, EC 2.7.4.6). Catalysed by nucleoside-diphosphate kinase: BJAB0868_00556.
Step 7: New starting compound: UDP => dUDP. dUDP + Thioredoxin disulfide + H2O <=> Thioredoxin + UDP (R02018, EC 1.17.4.1). Catalysed by ribonucleoside-diphosphate reductase alpha chain: BJAB0868_00762; ribonucleoside-diphosphate reductase beta chain: BJAB0868_00760.
Step 8: dUDP => dUTP. ATP + dUDP <=> ADP + dUTP (R02331, EC 2.7.4.6). Catalysed by nucleoside-diphosphate kinase: BJAB0868_00556.

Reaction sequence 7:
Step 1: GMP => Guanosine. GMP + H2O <=> Guanosine + Orthophosphate (R01227, EC 3.1.3.5). Catalysed by 5'-nucleotidase: BJAB0868_01920; 5'/3'-nucleotidase: BJAB0868_02678.
Step 2: Guanosine <=> Guanine. Guanosine + Orthophosphate <=> Guanine + alpha-D-Ribose 1-phosphate (R02147, EC 2.4.2.1). Catalysed by purine-nucleoside/S-methyl-5'-thioadenosine phosphorylase / adenosine deaminase: BJAB0868_00854; purine/pyrimidine-nucleoside phosphorylase: BJAB0868_00386.
Step 3: Guanine => Xanthine. Guanine + H2O <=> Xanthine + Ammonia (R01676, EC 3.5.4.3). Catalysed by guanine deaminase: BJAB0868_00028, BJAB0868_01428.
Step 4: Xanthine => Urate. Reaction R02103 (BJAB0868_02600, BJAB0868_02599), as in step 1 of reaction sequence 2.

Further reactions:
- D-Ribose 5-phosphate => 5-Phospho-alpha-D-ribose 1-diphosphate. ATP + D-Ribose 5-phosphate <=> AMP + 5-Phospho-alpha-D-ribose 1-diphosphate (R01049, EC 2.7.6.1). Catalysed by ribose-phosphate pyrophosphokinase: BJAB0868_00846, BJAB0868_02006.
- Hypoxanthine => IMP. IMP + Diphosphate <=> Hypoxanthine + 5-Phospho-alpha-D-ribose 1-diphosphate (R01132, EC 2.4.2.8). Catalysed by hypoxanthine phosphoribosyltransferase: BJAB0868_00026.
- dAMP <=> dADP. ATP + dAMP <=> ADP + dADP (R01547, EC 2.7.4.3). Catalysed by adenylate kinase: BJAB0868_01138.
- dAMP <=> Deoxyadenosine. dAMP + H2O <=> Deoxyadenosine + Orthophosphate (R02088, EC 3.1.3.5). Catalysed by 5'-nucleotidase: BJAB0868_01920; 5'/3'-nucleotidase: BJAB0868_02678.
- Deoxyadenosine => Deoxyinosine. Deoxyadenosine + H2O <=> Deoxyinosine + Ammonia (R02556, EC 3.5.4.4). Catalysed by adenosine deaminase: BJAB0868_00716.
- Adenosine <=> Adenine. Adenosine + Orthophosphate <=> Adenine + alpha-D-Ribose 1-phosphate (R01561, EC 2.4.2.1). Catalysed by purine-nucleoside/S-methyl-5'-thioadenosine phosphorylase / adenosine deaminase: BJAB0868_00854; purine/pyrimidine-nucleoside phosphorylase: BJAB0868_00386.
- Xanthine => Xanthosine 5'-phosphate. Xanthosine 5'-phosphate + Diphosphate <=> Xanthine + 5-Phospho-alpha-D-ribose 1-diphosphate (R02142, EC 2.4.2.22, 2.4.2.8). Catalysed by hypoxanthine phosphoribosyltransferase: BJAB0868_00026; xanthine phosphoribosyltransferase: BJAB0868_03276.
- Xanthosine 5'-phosphate => Xanthosine. Xanthosine 5'-phosphate + H2O <=> Xanthosine + Orthophosphate (R02719, EC 3.1.3.5). Catalysed by 5'-nucleotidase: BJAB0868_01920; 5'/3'-nucleotidase: BJAB0868_02678.
- Xanthosine <=> Xanthine. Xanthosine + Orthophosphate <=> Xanthine + alpha-D-Ribose 1-phosphate (R02297, EC 2.4.2.1). Catalysed by purine/pyrimidine-nucleoside phosphorylase: BJAB0868_00386.
- (S)-Allantoin <=> (R)(-)-Allantoin (R03925, EC 5.1.99.3). Catalysed by allantoin racemase: BJAB0868_01601.
- (S)-Ureidoglycolate <=> Urea + Glyoxylate. (S)-Ureidoglycolate <=> Glyoxylate + Urea (R00776, EC 4.3.2.3). Catalysed by ureidoglycolate lyase: BJAB0868_03604.
- Urea => HCO3- + Ammonia. Urea + 2 H2O <=> HCO3- + 2 Ammonia (R13420, EC 3.5.1.5). Catalysed by urease subunit alpha: BJAB0868_01129; urease subunit beta: BJAB0868_01128; urease subunit gamma: BJAB0868_01127.
- P1,P4-Bis(5'-adenosyl)tetraphosphate => ADP. P1,P4-Bis(5'-adenosyl)tetraphosphate + H2O <=> 2 ADP (R00125, EC 3.6.1.41). Catalysed by bis(5'-nucleosyl)-tetraphosphatase (symmetrical): BJAB0868_03241.
- ATP => AMP. ATP + H2O <=> AMP + Diphosphate (R00087, EC 3.6.1.9). Catalysed by nucleoside triphosphate diphosphatase: BJAB0868_00636.
- ATP => 3',5'-Cyclic AMP. ATP <=> 3',5'-Cyclic AMP + Diphosphate (R00089, EC 4.6.1.1). Catalysed by adenylate cyclase: BJAB0868_01775.
- 3',5'-Cyclic AMP => AMP. 3',5'-Cyclic AMP + H2O <=> AMP (R00191, EC 3.1.4.53). Catalysed by 3',5'-cyclic-AMP phosphodiesterase: BJAB0868_00319.
- Guanine => GMP. GMP + Diphosphate <=> Guanine + 5-Phospho-alpha-D-ribose 1-diphosphate (R01229, EC 2.4.2.22, 2.4.2.8). Catalysed by hypoxanthine phosphoribosyltransferase: BJAB0868_00026; xanthine phosphoribosyltransferase: BJAB0868_03276.
- dGTP => dGMP. dGTP + H2O <=> dGMP + Diphosphate (R01855, EC 3.6.1.-). Catalysed by XTP/dITP diphosphohydrolase: BJAB0868_00528.
- dGMP <=> Deoxyguanosine. dGMP + H2O <=> Deoxyguanosine + Orthophosphate (R01968, EC 3.1.3.5). Catalysed by 5'-nucleotidase: BJAB0868_01920; 5'/3'-nucleotidase: BJAB0868_02678.
- dGMP <=> dGDP. ATP + dGMP <=> ADP + dGDP (R02090, EC 2.7.4.8). Catalysed by guanylate kinase: BJAB0868_03419.
- N6-Succino-2-amino-2'-deoxyadenylate => dZMP. N6-Succino-2-amino-2'-deoxyadenylate <=> dZMP + Fumarate (R12851, EC 4.3.2.2). Catalysed by adenylosuccinate lyase: BJAB0868_02686.
- dZMP => dZDP. dZMP + ATP <=> dZDP + ADP (R12852, EC 2.7.4.8). Catalysed by guanylate kinase: BJAB0868_03419.
- dZDP => dZTP. dZDP + ATP <=> dZTP + ADP (R12853, EC 2.7.4.6). Catalysed by nucleoside-diphosphate kinase: BJAB0868_00556.
- dGTP => Deoxyguanosine. dGTP + H2O <=> Deoxyguanosine + Triphosphate (R01856, EC 3.1.5.1). Catalysed by dGTPase: BJAB0868_02798.
- GTP => GMP. GTP + H2O <=> GMP + Diphosphate (R00426, EC 3.6.1.9). Catalysed by nucleoside triphosphate diphosphatase: BJAB0868_00636.
- GTP => Guanosine 3'-diphosphate 5'-triphosphate. ATP + GTP <=> AMP + Guanosine 3'-diphosphate 5'-triphosphate (R00429, EC 2.7.6.5). Catalysed by GTP pyrophosphokinase: BJAB0868_00634; GTP diphosphokinase / guanosine-3',5'-bis(diphosphate) 3'-diphosphatase: BJAB0868_03421.
- Guanosine 3'-diphosphate 5'-triphosphate <=> Guanosine 3',5'-bis(diphosphate). Guanosine 3'-diphosphate 5'-triphosphate + H2O <=> Guanosine 3',5'-bis(diphosphate) + Orthophosphate (R03409, EC 3.6.1.11, 3.6.1.40). Catalysed by exopolyphosphatase / guanosine-5'-triphosphate,3'-diphosphate pyrophosphatase: BJAB0868_00664.
- Guanosine 3',5'-bis(diphosphate) <=> GDP. Guanosine 3',5'-bis(diphosphate) + H2O <=> GDP + Diphosphate (R00336, EC 3.1.7.2). Catalysed by GTP diphosphokinase / guanosine-3',5'-bis(diphosphate) 3'-diphosphatase: BJAB0868_03421.
- GTP => 3',5'-Cyclic GMP. GTP <=> 3',5'-Cyclic GMP + Diphosphate (R00434, EC 4.6.1.1). Catalysed by adenylate cyclase: BJAB0868_01775.
- IDP <=> ITP. ATP + IDP <=> ADP + ITP (R00722, EC 2.7.4.6). Catalysed by nucleoside-diphosphate kinase: BJAB0868_00556.
- ITP => IMP. ITP + H2O <=> IMP + Diphosphate (R00720, EC 3.6.1.66). Catalysed by XTP/dITP diphosphohydrolase: BJAB0868_00528; nucleoside triphosphate diphosphatase: BJAB0868_00636.
- ADP-ribose => D-Ribose 5-phosphate. ADP-ribose + H2O <=> AMP + D-Ribose 5-phosphate (R01054, EC 3.6.1.13, 3.6.1.-). Catalysed by ADP-ribose diphosphatase: BJAB0868_00320.
- alpha-D-Ribose 1-phosphate <=> D-Ribose 5-phosphate (R01057, EC 5.4.2.2). Catalysed by phosphomannomutase / phosphoglucomutase: BJAB0868_00897.
- XTP => Xanthosine 5'-phosphate. XTP + H2O <=> Xanthosine 5'-phosphate + Diphosphate (R02720, EC 3.6.1.66). Catalysed by XTP/dITP diphosphohydrolase: BJAB0868_00528.
- dIDP <=> dITP. ATP + dIDP <=> ADP + dITP (R03530, EC 2.7.4.6). Catalysed by nucleoside-diphosphate kinase: BJAB0868_00556.
- dITP => 2'-Deoxyinosine 5'-phosphate. dITP + H2O <=> 2'-Deoxyinosine 5'-phosphate + Diphosphate (R03531, EC 3.6.1.66). Catalysed by XTP/dITP diphosphohydrolase: BJAB0868_00528.
- 3'-AMP => Adenosine. 3'-AMP + H2O <=> Adenosine + Orthophosphate (R01562, EC 3.1.3.6). Catalysed by 5'/3'-nucleotidase: BJAB0868_02678.
- Guanosine 3'-phosphate => Guanosine. Guanosine 3'-phosphate + H2O <=> Guanosine + Orthophosphate (R02148, EC 3.1.3.6). Catalysed by 5'/3'-nucleotidase: BJAB0868_02678.
- Sulfate => Adenylyl sulfate. ATP + Sulfate <=> Diphosphate + Adenylyl sulfate (R00529, EC 2.7.7.4). Catalysed by sulfate adenylyltransferase subunit 1: BJAB0868_01114; sulfate adenylyltransferase subunit 2: BJAB0868_01113.

Name of this pathway: Purine metabolism - Acinetobacter baumannii BJAB0868
KEGG pathway abaj00230
Class: Metabolism > Nucleotide metabolism

Modules complete in this genome:
- De novo purine biosynthesis, PRPP + glutamine => IMP (M00048)
- Adenine ribonucleotide biosynthesis, IMP => ADP,ATP (M00049)
- Guanine ribonucleotide biosynthesis, IMP => GDP,GTP (M00050)
- Deoxyribonucleotide biosynthesis, ADP/GDP/CDP/UDP => dATP/dGTP/dCTP/dUTP (M00053)
- PRPP biosynthesis, ribose-5P => PRPP (M00005)
- Purine degradation, xanthine => urea (M00546)
- Guanine ribonucleotide degradation, GMP => Urate (M00959)
- Adenine ribonucleotide degradation, AMP => Urate (M00958)
